Beta-alanine metabolism in Klebsiella pneumoniae subsp pneumoniae KPNIH5
Subsystem of AGORA2 Klebsiella pneumoniae subsp pneumoniae KPNIH5, a genome-scale metabolic model of Klebsiella pneumoniae subsp pneumoniae KPNIH5, version 2.01. It holds 8 reactions and 29 genes.
Reactions are grouped by the subsystem they have in other AGORA2 strains.

1. Aminobutyraldehyde Dehydrogenase (ABUTD), EC 1.2.1.-, 1.2.1.19, 1.2.1.3
   4-Aminobutanal + H2O + NAD+ → 4-Aminobutanoate + 2 H+ + NADH  (cytoplasm)
   Genes: WP_002915818.1 or WP_002901243.1 or KPNIH5_RS14465 or WP_004151810.1 or WP_004151779.1 or WP_004151035.1 or KPNIH5_RS02810 or WP_004151568.1 or KPNIH5_RS18970 or WP_004150814.1 or WP_004152003.1 or KPNIH5_RS16065 or KPNIH5_RS16035 or KPNIH5_RS20840 or WP_002920570.1 or WP_002913227.1 or KPNIH5_RS12360 or WP_002905425.1 or KPNIH5_RS18505
   Rhea 19108; KEGG R02549; MetaNetX MNXR95191

2. 4-Aminobutyraldehyde:nad[c]+ oxidoreductase (ABUTR), EC 1.2.1.3
   4-Aminobutanal + H2O + NADP+ ⇌ 4-Aminobutanoate + 2 H+ + NADPH  (cytoplasm)
   Genes: KPNIH5_RS18970 or WP_004151568.1 or KPNIH5_RS02810 or WP_004152003.1 or WP_004150814.1 or KPNIH5_RS14465 or WP_004151035.1 or WP_004151810.1 or WP_004151779.1 or WP_002915818.1 or WP_002901243.1
   MetaNetX MNXR14923

3. Aspartate 1-Decarboxylase (ASP1DC), EC 4.1.1.11, 4.1.1.15
   L-aspartate + H+ → beta-alanine + CO2  (cytoplasm)
   Genes: 1087444.3.3314.peg
   Rhea 19500; KEGG R00489; MetaNetX MNXR96077

4. beta-Alanyl-N(pai)-methyl-L-histidine hydrolase (BAMHH)
   Anserine + H2O ⇌ 3-Methylhistidine + beta-alanine  (cytoplasm)
   Genes: WP_004152060.1

5. N-(D-1-carboxyethyl)-beta-alanine:NAD+ oxidoreductase(beta-alanine-forming) (CEBALAOR)
   beta-Alanopine + H2O + NAD+ ⇌ beta-alanine + H+ + NADH + Pyruvate  (cytoplasm)
   Genes: KPNIH5_RS22030 or WP_002888320.1 or KPNIH5_RS00300 or WP_002894255.1

6. N-Acetyl-beta-alanine amidohydrolase (NABALAAH)
   H2O + N-Acetyl-beta-alanine ⇌ Acetate + beta-alanine  (cytoplasm)
   Genes: KPNIH5_RS06960 or WP_002894747.1

7. beta-Alanyl-CoA cmmonia-lyase (BACOAAL)
   beta-Alanyl-CoA ⇌ H+ + Ammonium + acryloyl-CoA(4-)  (cytoplasm)
   Genes: KPNIH5_RS12565 or WP_004146283.1

8. Beta-Aminopropion Aldehyde:NAD+ Oxidoreductase (BAMPPALDOX)
   beta-Aminopropion aldehyde + H2O + NAD+ → beta-alanine + 2 H+ + NADH  (cytoplasm)
   Genes: WP_002915818.1 or WP_002901243.1 or KPNIH5_RS14465 or WP_004151810.1 or WP_004151779.1 or WP_004151035.1 or KPNIH5_RS02810 or WP_004151568.1 or KPNIH5_RS18970 or WP_004150814.1 or WP_004152003.1 or KPNIH5_RS18505
   MetaNetX MNXR95891